Methylglyoxal Metabolism in Granulicatella adiacens ATCC 49175
Subsystem of EMBL GEMs Granulicatella adiacens ATCC 49175, a genome-scale metabolic model of Granulicatella adiacens ATCC 49175. It holds 5 reactions and 3 genes.
The model file names no subsystems; reactions are grouped by the subsystem or pathway that their identifiers have in BiGG, VMH, KEGG or MetaCyc, so a group may be only a fragment of its pathway.

reaction | equation | compartment | EC | gene rule | PMID
Methylglyoxal synthase | Dihydroxyacetone phosphate -> Methylglyoxal + Phosphate | cytosol | 4.2.3.3 | none (spontaneous) | -
Aldose reductase (methylglyoxal) | H+ + Methylglyoxal + NADPH -> Acetol + NADP+ | cytosol | 1.1.1.- | - | -
D-Lactaldehyde:NAD+ 1-oxidoreductase | H+ + Methylglyoxal + NADH -> D-Lactaldehyde + NAD+ | cytosol | 1.1.1.79 | K8O88_RS01740 | -
Lactoylglutathione lyase | Reduced glutathione + Methylglyoxal -> (R)-S-Lactoylglutathione | cytosol | 4.4.1.5 | gloA | -
Hydroxyacylglutathione hydrolase | H2O + (R)-S-Lactoylglutathione -> Reduced glutathione + H+ + D-Lactate | cytosol | 3.1.2.6 | K8O88_RS05555 | -

Genes: K8O88_RS05555, K8O88_RS01740, gloA